# Cardiolipin Biosynthesis CL(i-12:0/18:2(9Z,11Z)/a-17:0/i-19:0)[rac] (SMP0353564)

Organism: Homo sapiens
Category: Metabolite Pathway / Metabolic

## Description
Cardiolipin (CL) is an important component of the inner mitochondrial membrane where it constitutes about 20% of the total lipid composition. It is essential for the optimal function of numerous enzymes that are involved in mitochondrial energy metabolism (Wikipedia). Cardiolipin biosynthesis occurs mainly in the mitochondria, but there also exists an alternative synthesis route for CDP-diacylglycerol that takes place in the endoplasmic reticulum. This second route may supplement this pathway. All membrane-localized enzymes are coloured dark green in the image. First, dihydroxyacetone phosphate (or glycerone phosphate) from glycolysis is used by the cytosolic enzyme glycerol-3-phosphate dehydrogenase [NAD(+)] to synthesize sn-glycerol 3-phosphate. Second, the mitochondrial outer membrane enzyme glycerol-3-phosphate acyltransferase esterifies an acyl-group to the sn-1 position of sn-glycerol 3-phosphate to form 1-acyl-sn-glycerol 3-phosphate (lysophosphatidic acid or LPA). Third, the enzyme 1-acyl-sn-glycerol-3-phosphate acyltransferase converts LPA into phosphatidic acid (PA or 1,2-diacyl-sn-glycerol 3-phosphate) by esterifying an acyl-group to the sn-2 position of the glycerol backbone. PA is then transferred to the inner mitochondrial membrane to continue cardiolipin synthesis. Fourth, magnesium-dependent phosphatidate cytidylyltransferase catalyzes the conversion of PA into CDP-diacylglycerol. Fifth, CDP-diacylglycerol--glycerol-3-phosphate 3-phosphatidyltransferase synthesizes phosphatidylglycerophosphate (PGP). Sixth, phosphatidylglycerophosphatase and protein-tyrosine phosphatase dephosphorylates PGP to form phosphatidylglycerol (PG). Last, cardiolipin synthase catalyzes the synthesis of cardiolipin by transferring a phosphatidyl group from a second CDP-diacylglycerol to PG. It requires a divalent metal cation cofactor.

## Proteins
Glycerol-3-phosphate dehydrogenase [NAD(+)], cytoplasmic (GPD1, P21695); 1-Acyl-sn-glycerol-3-phosphate acyltransferase epsilon (AGPAT5, Q9NUQ2); Phosphatidate cytidylyltransferase 2 (CDS2, O95674); CDP-diacylglycerol--glycerol-3-phosphate 3-phosphatidyltransferase, mitochondrial (PGS1, Q32NB8); Phosphatidylglycerophosphatase and protein-tyrosine phosphatase 1 (PTPMT1, Q8WUK0); Cardiolipin synthase (CRLS1, Q9UJA2); Glycerol-3-phosphate acyltransferase

## Genes in the diagram
GPAM

## Metabolites
(9Z,11Z)-Octadecadienoyl-CoA; CDP-DG(a-17:0/i-19:0); CDP-DG(i-12:0/18:2(9Z,11Z)); Coenzyme A; Cytidine monophosphate; Cytidine triphosphate; Dihydroxyacetone phosphate; Glycerol 3-phosphate; Hydrogen Ion; Isododecanoyl-CoA; LysoPA(i-12:0/0:0); NAD; NADH; PA(i-12:0/18:2(9Z,11Z)); PG(16:0/16:0); PGP(i-12:0/18:2(9Z,11Z)); Phosphate; Pyrophosphate; Water

## Reactions among these elements
1. Dihydroxyacetone phosphate + NADH => Glycerol 3-phosphate + NAD; catalysed by Glycerol-3-phosphate dehydrogenase [NAD(+)], cytoplasmic (GPD1)
2. Isododecanoyl-CoA + Glycerol 3-phosphate => Coenzyme A + LysoPA(i-12:0/0:0); catalysed by Glycerol-3-phosphate acyltransferase (GPAM)
3. LysoPA(i-12:0/0:0) + (9Z,11Z)-Octadecadienoyl-CoA => PA(i-12:0/18:2(9Z,11Z)) + Coenzyme A; catalysed by 1-Acyl-sn-glycerol-3-phosphate acyltransferase epsilon (AGPAT5)
4. Cytidine triphosphate + PA(i-12:0/18:2(9Z,11Z)) => Pyrophosphate + CDP-DG(i-12:0/18:2(9Z,11Z)); catalysed by Phosphatidate cytidylyltransferase 2 (CDS2)
5. CDP-DG(i-12:0/18:2(9Z,11Z)) + Glycerol 3-phosphate => PGP(i-12:0/18:2(9Z,11Z)) + Cytidine monophosphate; catalysed by CDP-diacylglycerol--glycerol-3-phosphate 3-phosphatidyltransferase, mitochondrial (PGS1)

## References
PMID 16678169, PMID 21173190, PMID 22409430, PMID 18238778, PMID 16460752, PMID 24549054, PMID 7772607, PMID 14702039, PMID 17974005